AGORA2 Clostridium sp SY8519: Folate metabolism
Organism: Clostridium sp SY8519
29 reactions and 24 genes.

1. 4-amino-4-deoxychorismate synthase (ADCS), EC 2.6.1.85
   chorismate + L-glutamine -> 4-amino-4-deoxychorismate + L-glutamate  (cytosol)
   Genes: 1042156.4.1102_21.peg or 1042156.4.1103_22.peg
   MetaNetX MNXR30623

2. 4-aminobenzoate synthase (ADCL), EC 4.1.3.38
   4-amino-4-deoxychorismate -> 4-Aminobenzoate + proton + Pyruvate  (cytosol)
   Genes: 1042156.4.1104.peg
   MetaNetX MNXR467

3. dihydropteroate synthase (DHPS), EC 2.5.1.15
   2-Amino-4-hydroxy-6-hydroxymethyl-7,8-dihydropteridine + 4-Aminobenzoate -> Dihydropteroate + Water  (cytosol)
   Genes: 1042156.7.peg.997
   MetaNetX MNXR1587

4. dihydrofolate synthase (DHFS), EC 6.3.2.12
   ATP + Dihydropteroate + L-glutamate -> ADP + 7,8-Dihydrofolate + proton + hydrogenphosphate  (cytosol)
   Genes: 1042156.4.1425_11_19.peg or 1042156.4.269_11_19.peg
   MetaNetX MNXR32670

5. dihydrofolate reductase (DHFOR2), EC 1.5.1.3
   7,8-Dihydrofolate + Nicotinamide adenine dinucleotide phosphate <-> Folate + Nicotinamide adenine dinucleotide phosphate - reduced  (cytosol)
   Genes: 1042156.7.peg.1744
   MetaNetX MNXR2269

6. Dihydrofolate Reductase (DHFR), EC 1.5.1.3
   7,8-Dihydrofolate + proton + Nicotinamide adenine dinucleotide phosphate - reduced <-> Nicotinamide adenine dinucleotide phosphate + 5,6,7,8-Tetrahydrofolate  (cytosol)
   Genes: 1042156.4.1714_12.peg
   Rhea 15012; KEGG R00939; MetaNetX MNXR97401

7. Folylpolyglutamate Synthetase (FPGS), EC 6.3.2.17
   ATP + 4 L-glutamate + 5,6,7,8-Tetrahydrofolate -> pentaglutamyl folate (THF) + ADP + 3 Water + proton + hydrogenphosphate  (cytosol)
   Genes: 1042156.7.peg.1425 or 1042156.7.peg.269

8. TetrahydrofolateL-glutamate gamma-ligase (ADP-forming) (FPGS_tm), EC 6.3.2.17
   ATP + L-glutamate + 5,6,7,8-Tetrahydrofolate -> ADP + proton + hydrogenphosphate + Tetrahydrofolyl-[Glu](2)  (cytosol)
   Genes: 1042156.4.1425_11_19.peg or 1042156.4.269_11_19.peg
   MetaNetX MNXR82872

9. Formate-Tetrahydrofolate Ligase (FTHFL), EC 6.3.2.17
   ATP + Formate + 5,6,7,8-Tetrahydrofolate -> 10-Formyltetrahydrofolate + ADP + hydrogenphosphate  (cytosol)
   Genes: 1042156.7.peg.2384
   MetaNetX MNXR2319

10. Folylpolyglutamate Synthetase (10Fthf) (FPGS7), EC 6.3.2.17
   10-Formyltetrahydrofolate + ATP + 4 L-glutamate -> 10-formyltetrahydrofolate-[Glu](5) + ADP + 3 Water + proton + hydrogenphosphate  (cytosol)
   Genes: (1042156.7.peg.1450 or 1042156.7.peg.276) and (1042156.7.peg.1450 or 1042156.7.peg.276)
   MetaNetX MNXR81305

11. Methenyltetrahydrofolate Cyclohydrolase (MTHFC), EC 3.5.4.9
   Water + 5,10-Methenyltetrahydrofolate <-> 10-Formyltetrahydrofolate + proton  (cytosol)
   Genes: (1042156.7.peg.2351 and 1042156.7.peg.2351) or 1042156.7.peg.2384
   Rhea 23703; KEGG R01655; MetaNetX MNXR101748

12. dihydropteroate synthase (DHPS2), EC 2.5.1.15
   4-Aminobenzoate + 6-hydroxymethyl-dihydropterin pyrophosphate -> Dihydropteroate + Diphosphate  (cytosol)
   Genes: 1042156.7.peg.977

13. dihydropteroate synthase (FOLD3), EC 2.5.1.15
   2-Amino-4-hydroxy-6-hydroxymethyl-7,8-dihydropteridine diphosphate + 4-Aminobenzoate -> Dihydropteroate + Diphosphate  (cytosol)
   Genes: 1042156.4.977.peg
   MetaNetX MNXR69004

14. alkaline phosphatase (Dihydroneopterin) (AKP1), EC 3.1.3.1
   7,8-dihydroneopterin 3-triphosphate(4-) + 3 Water -> Dihydroneopterin + 2 proton + 3 hydrogenphosphate  (cytosol)
   Genes: 1042156.7.peg.996
   MetaNetX MNXR603

15. dihydroneopterin aldolase (DHNPA), EC 4.1.2.25
   Dihydroneopterin -> 2-Amino-4-hydroxy-6-hydroxymethyl-7,8-dihydropteridine + glycolaldehyde  (cytosol)
   Genes: 1042156.4.978_7.peg
   MetaNetX MNXR1567

16. 2-amino-4-hydroxy-6-hydroxymethyldihydropteridine diphosphokinase (HPPK), EC 2.7.6.3
   2-Amino-4-hydroxy-6-hydroxymethyl-7,8-dihydropteridine + ATP -> 2-Amino-4-hydroxy-6-hydroxymethyl-7,8-dihydropteridine diphosphate + AMP + proton  (cytosol)
   Genes: 1042156.4.978_7.peg
   MetaNetX MNXR55638

17. dihydroneopterin aldolase (DHNPA2), EC 4.1.2.25
   Dihydroneopterin -> 6-hydroxymethyl dihydropterin + glycolaldehyde  (cytosol)
   Genes: 1042156.7.peg.978

18. 6-hydroxymethyl-dihydropterin pyrophosphokinase (HPPK2), EC 2.7.6.3
   6-hydroxymethyl dihydropterin + ATP -> 6-hydroxymethyl-dihydropterin pyrophosphate + AMP + proton  (cytosol)
   Genes: 1042156.7.peg.978

19. Meso-diaminopimelate D-dehydrogenase (DAPMDH), EC 1.4.1.16
   meso-2,6-Diaminoheptanedioate + Water + Nicotinamide adenine dinucleotide phosphate <-> proton + L-2-Amino-6-oxopimelate + Nicotinamide adenine dinucleotide phosphate - reduced + Ammonium  (cytosol)
   Genes: 1042156.4.2128.peg
   MetaNetX MNXR93769

20. Dihydroneopterin triphosphate pyrophosphatase (DNTPPA), EC 3.6.1.-
   7,8-dihydroneopterin 3-triphosphate(4-) + Water -> Dihydroneopterin monophosphate + proton + Diphosphate  (cytosol)
   MetaNetX MNXR1717

21. Dihydroneopterin monophosphate dephosphorylase (DNMPPA), EC 3.6.1.-
   Dihydroneopterin monophosphate + Water -> Dihydroneopterin + hydrogenphosphate  (cytosol)
   MetaNetX MNXR1716

22. Formiminotetrahydrofolate Cyclodeaminase (Ec 4.3.1.4) (FORTHFC), EC 3.2.1.18
   5-Formiminotetrahydrofolate + 2 proton <-> 5,10-Methenyltetrahydrofolate + Ammonium  (cytosol)
   Genes: 1042156.7.peg.2385
   MetaNetX MNXR82885

23. Methylenetetrahydrofolate Dehydrogenase (NADP) (MTHFD), EC 1.5.1.5
   5,10-Methylenetetrahydrofolate + Nicotinamide adenine dinucleotide phosphate <-> 5,10-Methenyltetrahydrofolate + Nicotinamide adenine dinucleotide phosphate - reduced  (cytosol)
   Genes: 1042156.7.peg.2351 and 1042156.7.peg.2351
   Rhea 22815; KEGG R01220; MetaNetX MNXR101749

24. 5-Formethyltetrahydrofolate Cyclo-Ligase (FTHFCL), EC 6.3.3.2
   5-formyltetrahydrofolate(2-) + ATP -> ADP + 5,10-Methenyltetrahydrofolate + hydrogenphosphate  (cytosol)
   Genes: 1042156.7.peg.2440
   Rhea 10491; KEGG R02301; MetaNetX MNXR99668

25. methylenetetrahydrofolate reductase NADPH2 (METFR), EC 1.5.1.20
   5-Methyltetrahydrofolate + Nicotinamide adenine dinucleotide phosphate <-> 2 proton + 5,10-Methylenetetrahydrofolate + Nicotinamide adenine dinucleotide phosphate - reduced  (cytosol)
   Genes: 1042156.7.peg.801
   MetaNetX MNXR3645

26. GTP 7, 8-8, 9-Dihydrolase (r0120), EC 3.5.4.16
   GTP + Water -> Formamidopyrimidine nucleoside triphosphate  (cytosol)
   Genes: 1042156.7.peg.2569
   MetaNetX MNXR2834

27. Formamidopyrimidine Nucleoside Triphosphate 7, 8-8, 9-Dihydrolase (r0775), EC 3.5.4.16
   Formamidopyrimidine nucleoside triphosphate + Water -> 2,5-Diaminopyrimidine nucleoside triphosphate + Formate + proton  (cytosol)
   Genes: 1042156.7.peg.2569
   MetaNetX MNXR85297

28. GTP 7, 8-8, 9-Dihydrolase (r0777), EC 3.5.4.16
   2,5-Diaminopyrimidine nucleoside triphosphate -> 2,5-Diamino-6-(5-triphosphoryl-3,4-trihydroxy-2-oxopentyl)- amino-4-oxopyrimidine  (cytosol)
   Genes: 1042156.7.peg.2569
   MetaNetX MNXR74388

29. 2-Amino-4-Hydroxy-6- (Erythro-1, 2, 3-Trihydroxypropyl) Dihydropteridine Triphosphate 7, 8-8, 9-Dihydrolase (r0708), EC 3.5.4.16
   7,8-dihydroneopterin 3-triphosphate(4-) + Water -> 2,5-Diamino-6-(5-triphosphoryl-3,4-trihydroxy-2-oxopentyl)- amino-4-oxopyrimidine  (cytosol)
   Genes: 1042156.7.peg.2569
   MetaNetX MNXR74304